One carbon pool by folate in Dehalogenimonas lykanthroporepellens (strain ATCC BAA-1523 / JCM 15061 / BL-DC-9)
Subsystem of Path2Models BMID000000140572, a genome-scale metabolic model of Dehalogenimonas lykanthroporepellens (strain ATCC BAA-1523 / JCM 15061 / BL-DC-9). It holds 19 reactions and 17 genes.
The model assigns no subsystems; reactions are grouped by the KEGG pathway of their KEGG reaction, so a group may be only a fragment of its pathway. Arrows are two-way because the pipeline did not curate directions.

- H(+) + (6R)-5,10-methylenetetrahydrofolate + dUMP + NADPH <=> dTMP + NADP(+) + (6S)-5,6,7,8-tetrahydrofolate in the intracellular. 5,10-methylenetetrahydrofolate,NADPH:dUMP C-methyltransferase (EC 2.1.1.148), encoded by Dehly_1032 or MetaCyc_GH8P_1068_MONOMER.
- (6R)-5,10-methylenetetrahydrofolate + dUMP <=> dTMP + dihydrofolate(2-) in the intracellular. 5,10-Methylenetetrahydrofolate:dUMP C-methyltransferase (EC 2.1.1.45), encoded by Dehly_0677 or MetaCyc_GH8P_701_MONOMER.
- H(+) + dihydrofolate(2-) + NADPH <=> NADP(+) + (6S)-5,6,7,8-tetrahydrofolate in the intracellular. 5,6,7,8-tetrahydrofolate:NADP+ oxidoreductase (EC 1.5.1.3), no gene assigned.
- H(+) + (6R)-5,10-methylenetetrahydrofolate + NADPH <=> 5-methyltetrahydrofolate(2-) + NADP(+) in the intracellular. 5-methyltetrahydrofolate:NADP+ oxidoreductase (EC 1.5.1.20, 1.7.99.5), encoded by Dehly_0458.
- H(+) + NADH(2-) + (6R)-5,10-methylenetetrahydrofolate <=> 5-methyltetrahydrofolate(2-) + NAD(+) in the intracellular. 5-methyltetrahydrofolate:NAD+ oxidoreductase (EC 1.5.1.20), encoded by Dehly_0458 or MetaCyc_GH8P_474_MONOMER.
- 2 H(+) + 2 reduced ferredoxin + (6R)-5,10-methylenetetrahydrofolate <=> 2 oxidized ferredoxin + 5-methyltetrahydrofolate(2-) in the intracellular. 5-methyltetrahydrofolate:ferredoxin oxidoreductase (EC 1.5.7.1), encoded by Dehly_0458.
- L-methionine zwitterion + (6S)-5,6,7,8-tetrahydrofolate <=> homocysteine zwitterion + 5-methyltetrahydrofolate(2-) in the intracellular. 5-Methyltetrahydrofolate:L-homocysteine S-methyltransferase (EC 2.1.1.13, 2.1.1.14), no gene assigned.
- H(+) + 5-methyltetrahydrofolate(2-) + dimethyl sulfide <=> trimethylsulfonium + (6S)-5,6,7,8-tetrahydrofolate in the intracellular. Trimethylsulfonium:tetrahydrofolate N-methyltransferase (EC 2.1.1.19), no gene assigned.
- 10-formyltetrahydrofolate(2-) + 5-amino-1-(5-phospho-D-ribosyl)imidazole-4-carboxamide(2-) <=> 5-formamido-1-(5-phospho-D-ribosyl)imidazole-4-carboxamide(2-) + (6S)-5,6,7,8-tetrahydrofolate in the intracellular. 10-Formyltetrahydrofolate:5'-phosphoribosyl-5-amino-4-imidazolecarboxamide formyltransferase (EC 2.1.2.3), encoded by Dehly_1425 or Dehly_0812 or MetaCyc_GH8P_1471_MONOMER.
- (6R)-5,10-methylenetetrahydrofolate + H2O + glycine <=> L-serine + (6S)-5,6,7,8-tetrahydrofolate in the intracellular. 5,10-Methylenetetrahydrofolate:glycine hydroxymethyltransferase (EC 2.1.2.1), encoded by Dehly_1131 or MetaCyc_GH8P_1167_MONOMER.
- H2O + 10-formyltetrahydrofolate(2-) <=> H(+) + formate + (6S)-5,6,7,8-tetrahydrofolate in the intracellular. 10-Formyltetrahydrofolate amidohydrolase (EC 3.5.1.10), encoded by Dehly_1026 or MetaCyc_GH8P_1061_MONOMER.
- ATP + formate + (6S)-5,6,7,8-tetrahydrofolate <=> 10-formyltetrahydrofolate(2-) + ADP + phosphate in the intracellular. Formate:tetrahydrofolate ligase (ADP-forming) (EC 3.5.4.9, 6.3.4.3), encoded by Dehly_0812 or Dehly_1425 or MetaCyc_GH8P_846_MONOMER.
- H2O + (6R)-5,10-methenyltetrahydrofolate <=> H(+) + 10-formyltetrahydrofolate(2-) in the intracellular. 5,10-Methenyltetrahydrofolate 5-hydrolase (decyclizing) (EC 3.5.4.9, 6.3.4.3), encoded by Dehly_0815 or MetaCyc_GH8P_849_MONOMER.
- (6S)-5,6,7,8-tetrahydrofolate + N-formylmethionyl-tRNA(fMet) <=> 10-formyltetrahydrofolate(2-) + Met-tRNA(Met) in the intracellular. 10-Formyltetrahydrofolate:L-methionyl-tRNA N-formyltransferase (EC 2.1.2.9), encoded by Dehly_1722.
- H(+) + N(2)-formyl-N(1)-(5-phospho-D-ribosyl)glycinamide(2-) + (6S)-5,6,7,8-tetrahydrofolate <=> 10-formyltetrahydrofolate(2-) + N(1)-(5-phospho-D-ribosyl)glycinamide(1-) in the intracellular. 10-Formyltetrahydrofolate:5'-phosphoribosylglycinamide formyltransferase (EC 2.1.2.2), encoded by Dehly_0812 or Dehly_1425.
- D-alanine zwitterion + (6R)-5,10-methylenetetrahydrofolate + H2O <=> 2-methylserine zwitterion + (6S)-5,6,7,8-tetrahydrofolate in the intracellular. 5,10-Methylenetetrahydrofolate:D-alanine 2-hydroxymethyltransferase (EC 2.1.2.7), encoded by Dehly_1131.
- NH4(+) + dihydrolipoylprotein + (6R)-5,10-methylenetetrahydrofolate <=> (6S)-5,6,7,8-tetrahydrofolate + S(8)-aminomethyldihydrolipoylprotein in the intracellular. S-aminomethyldihydrolipoylprotein:(6S)-tetrahydrofolate aminomethyltransferase (ammonia-forming) (EC 2.1.2.10), encoded by Dehly_1131.
- (6R)-5,10-methylenetetrahydrofolate + NAD(+) <=> NADH(2-) + (6R)-5,10-methenyltetrahydrofolate in the intracellular. 5,10-methylenetetrahydrofolate:NAD+ oxidoreductase (EC 1.5.1.15, 1.5.1.5), encoded by Dehly_0815 or MetaCyc_GH8P_849_MONOMER.
- (6R)-5,10-methylenetetrahydrofolate + NADP(+) <=> (6R)-5,10-methenyltetrahydrofolate + NADPH in the intracellular. 5,10-methylenetetrahydrofolate:NADP+ oxidoreductase (EC 1.5.1.5), encoded by Dehly_0815 or MetaCyc_GH8P_849_MONOMER.

Genes: Dehly_1425, Dehly_0812, MetaCyc_GH8P_1471_MONOMER, Dehly_1032, MetaCyc_GH8P_1068_MONOMER, Dehly_0677, MetaCyc_GH8P_701_MONOMER, Dehly_1131, MetaCyc_GH8P_1167_MONOMER, Dehly_1026, MetaCyc_GH8P_1061_MONOMER, Dehly_0458, MetaCyc_GH8P_474_MONOMER, Dehly_0815, MetaCyc_GH8P_849_MONOMER, Dehly_1722, MetaCyc_GH8P_846_MONOMER